Cardiolipin Biosynthesis CL(22:6(4Z,7Z,10Z,13Z,16Z,19Z)/22:5(7Z,10Z,13Z,16Z,19Z)/16:1(9Z)/18:0) (SMP0342394)

Organism: Mus musculus
Category: Metabolite Pathway / Metabolic

Summary:
Cardiolipin (CL) is an important component of the inner mitochondrial membrane where it constitutes about 20% of the total lipid composition. It is essential for the optimal function of numerous enzymes that are involved in mitochondrial energy metabolism (Wikipedia). Cardiolipin biosynthesis occurs mainly in the mitochondria, but there also exists an alternative synthesis route for CDP-diacylglycerol that takes place in the endoplasmic reticulum. This second route may supplement this pathway. All membrane-localized enzymes are coloured dark green in the image. First, dihydroxyacetone phosphate (or glycerone phosphate) from glycolysis is used by the cytosolic enzyme glycerol-3-phosphate dehydrogenase [NAD(+)] to synthesize sn-glycerol 3-phosphate. Second, the mitochondrial outer membrane enzyme glycerol-3-phosphate acyltransferase esterifies an acyl-group to the sn-1 position of sn-glycerol 3-phosphate to form 1-acyl-sn-glycerol 3-phosphate (lysophosphatidic acid or LPA). Third, the enzyme 1-acyl-sn-glycerol-3-phosphate acyltransferase converts LPA into phosphatidic acid (PA or 1,2-diacyl-sn-glycerol 3-phosphate) by esterifying an acyl-group to the sn-2 position of the glycerol backbone. PA is then transferred to the inner mitochondrial membrane to continue cardiolipin synthesis. Fourth, magnesium-dependent phosphatidate cytidylyltransferase catalyzes the conversion of PA into CDP-diacylglycerol. Fifth, CDP-diacylglycerol--glycerol-3-phosphate 3-phosphatidyltransferase synthesizes phosphatidylglycerophosphate (PGP). Sixth, phosphatidylglycerophosphatase and protein-tyrosine phosphatase dephosphorylates PGP to form phosphatidylglycerol (PG). Last, cardiolipin synthase catalyzes the synthesis of cardiolipin by transferring a phosphatidyl group from a second CDP-diacylglycerol to PG. It requires a divalent metal cation cofactor.

References:
PMID 3027100, PMID 3755721, PMID 3015943, PMID 1721057, PMID 16682971, PMID 16141072